One subsystem of AGORA2 Streptococcus mutans A9, a genome-scale metabolic model of Streptococcus mutans A9, version 2.01: 4 reactions and 7 genes.

- Adenine + 5-Phospho-alpha-D-ribose 1-diphosphate → AMP + Diphosphate in the cytosol. Adenine Phosphoribosyltransferase (EC 2.4.2.7, 2.4.2.8), encoded by I6L88_RS02370 or SMU54_RS04140.
- Guanine + 5-Phospho-alpha-D-ribose 1-diphosphate → GMP + Diphosphate in the cytosol. Guanine Phosphoribosyltransferase (EC 2.4.2.22, 2.4.2.7, 2.4.2.8), encoded by hpt or SMU54_RS06695.
- Hypoxanthine + 5-Phospho-alpha-D-ribose 1-diphosphate → IMP + Diphosphate in the cytosol. Hypoxanthine Phosphoribosyltransferase (Hypoxanthine) (EC 2.4.2.8), encoded by hpt or SMU54_RS06695.
- 5-Phospho-alpha-D-ribose 1-diphosphate + uracil → Diphosphate + UMP in the cytosol. uracil phosphoribosyltransferase (EC 2.4.2.9), encoded by (SMU54_RS08695 or SMU54_RS05255 or upp) and SMU54_RS08695.

Genes: I6L88_RS02370, SMU54_RS04140, hpt, SMU54_RS06695, SMU54_RS08695, SMU54_RS05255, upp

Subsystem: Nucleotide salvage pathway